Cysteine and methionine metabolism - Listeria monocytogenes F2365 (serotype 4b)
KEGG pathway lmf00270
Organism: Listeria monocytogenes F2365 (serotype 4b) (Prokaryotes > Bacteria > Bacilli > Listeria)
Genes are placed on KEGG's reference pathway by orthology. The organism may not use every step.
Class: Metabolism > Amino acid metabolism

Methionine biosynthesis, aspartate => homoserine => methionine (module M00017, complete in this genome):
(1) L-Aspartate => 4-Phospho-L-aspartate. ATP + L-Aspartate <=> ADP + 4-Phospho-L-aspartate (R00480, EC 2.7.2.4). Catalysed by aspartate kinase: LMOf2365_1455, LMOf2365_1244, LMOf2365_2345.
(2) 4-Phospho-L-aspartate => L-Aspartate 4-semialdehyde. L-Aspartate 4-semialdehyde + Orthophosphate + NADP+ <=> 4-Phospho-L-aspartate + NADPH + H+ (R02291, EC 1.2.1.11). Catalysed by aspartate-semialdehyde dehydrogenase: asd (LMOf2365_1456).
(3) L-Aspartate 4-semialdehyde <=> L-Homoserine. L-Homoserine + NAD+ <=> L-Aspartate 4-semialdehyde + NADH + H+ (R01773, EC 1.1.1.3). Catalysed by homoserine dehydrogenase: hom (LMOf2365_2520). Alternatively: L-Homoserine + NADP+ <=> L-Aspartate 4-semialdehyde + NADPH + H+ (R01775, EC 1.1.1.3). Catalysed by homoserine dehydrogenase: hom.
(4) L-Homoserine <=> O-Succinyl-L-homoserine. Succinyl-CoA + L-Homoserine <=> CoA + O-Succinyl-L-homoserine (R01777, EC 2.3.1.46). Catalysed by homoserine O-acetyltransferase/O-succinyltransferase: metX (LMOf2365_0623).
(5) O-Succinyl-L-homoserine => L-Cystathionine. O-Succinyl-L-homoserine + L-Cysteine <=> L-Cystathionine + Succinate (R03260, EC 2.5.1.48). Catalysed by cystathionine gamma-synthase: LMOf2365_1704.
(6) From the product of step 3: L-Homoserine => O-Phospho-L-homoserine. ATP + L-Homoserine <=> ADP + O-Phospho-L-homoserine (R01771, EC 2.7.1.39). Catalysed by homoserine kinase: thrB (LMOf2365_2518).
(7) O-Phospho-L-homoserine => L-Cystathionine. Reaction R13363. No gene is listed for this step.
(8) L-Cystathionine => L-Homocysteine. L-Cystathionine + H2O <=> L-Homocysteine + Ammonia + Pyruvate (R01286, EC 4.4.1.13). Catalysed by cysteine-S-conjugate beta-lyase: LMOf2365_1703; cysteine-S-conjugate beta-lyase: LMOf2365_2341.
(9) L-Homocysteine => L-Methionine. 5-Methyltetrahydrofolate + L-Homocysteine <=> Tetrahydrofolate + L-Methionine (R00946, EC 2.1.1.13). Catalysed by methionine synthase / methylenetetrahydrofolate reductase (NADH): LMOf2365_1702. Alternatively: 5-Methyltetrahydropteroyltri-L-glutamate + L-Homocysteine <=> Tetrahydropteroyltri-L-glutamate + L-Methionine (R04405, EC 2.1.1.14). Catalysed by 5-methyltetrahydropteroyltriglutamate--homocysteine methyltransferase: metE (LMOf2365_1705).

Cysteine biosynthesis, serine => cysteine (module M00021, complete in this genome):
(1) L-Serine <=> O-Acetyl-L-serine. L-Serine + Acetyl-CoA <=> O-Acetyl-L-serine + CoA (R00586, EC 2.3.1.30). Catalysed by serine O-acetyltransferase: cysE (LMOf2365_0250).
(2) O-Acetyl-L-serine + Hydrogen sulfide => L-Cysteine. O-Acetyl-L-serine + Hydrogen sulfide <=> L-Cysteine + Acetate (R00897, EC 2.5.1.47). Catalysed by cysteine synthase: cysK (LMOf2365_0234).

Cysteine biosynthesis, methionine => cysteine (module M00609, partly present):
(1) L-Methionine => S-Adenosyl-L-methionine. Orthophosphate + Diphosphate + S-Adenosyl-L-methionine <=> ATP + L-Methionine + H2O (R00177, EC 2.5.1.6). Catalysed by S-adenosylmethionine synthetase: metK (LMOf2365_1688).
(2) S-Adenosyl-L-methionine => S-Adenosyl-L-homocysteine. Reaction R10404. No gene is listed for this step.
(3) S-Adenosyl-L-homocysteine => S-Ribosyl-L-homocysteine. S-Adenosyl-L-homocysteine + H2O <=> S-Ribosyl-L-homocysteine + Adenine (R00194, EC 3.2.2.9). Catalysed by adenosylhomocysteine nucleosidase: LMOf2365_1513.
(4) S-Ribosyl-L-homocysteine => L-Homocysteine. S-Ribosyl-L-homocysteine <=> (S)-4,5-Dihydroxypentane-2,3-dione + L-Homocysteine (R01291, EC 4.4.1.21). Catalysed by S-ribosylhomocysteine lyase: luxS (LMOf2365_1306).
(5) L-Homocysteine => L-Cystathionine. Reaction R10305. No gene is listed for this step.
(6) L-Cystathionine <=> L-Cysteine. Reaction R01001. No gene is listed for this step.

Further reactions:
  5'-Methylthioadenosine => 5-Methylthio-D-ribose. 5'-Methylthioadenosine + H2O <=> Adenine + 5-Methylthio-D-ribose (R01401, EC 3.2.2.9). Catalysed by adenosylhomocysteine nucleosidase: LMOf2365_1513.
  4-Methylthio-2-oxobutanoic acid <=> L-Methionine. L-Glutamine + 4-Methylthio-2-oxobutanoic acid <=> 2-Oxoglutaramate + L-Methionine (R12507, EC 2.6.1.117). Catalysed by L-glutamine---4-(methylsulfanyl)-2-oxobutanoate aminotransferase: LMOf2365_0306.
  S-Adenosyl-L-methionine => S-Adenosyl-L-homocysteine. S-Adenosyl-L-methionine + DNA cytosine <=> S-Adenosyl-L-homocysteine + 5-Methylcytosine in DNA (R04858, EC 2.1.1.37). Catalysed by DNA (cytosine-5)-methyltransferase 1: LMOf2365_0327.
  Methanethiol => L-Methionine. O-Acetyl-L-homoserine + Methanethiol <=> L-Methionine + Acetate (R00651, EC 2.5.1.49). Catalysed by O-acetylhomoserine (thiol)-lyase: LMOf2365_0624.
  L-Homoserine => O-Acetyl-L-homoserine. Acetyl-CoA + L-Homoserine <=> CoA + O-Acetyl-L-homoserine (R01776, EC 2.3.1.31). Catalysed by homoserine O-acetyltransferase/O-succinyltransferase: metX.
  O-Acetyl-L-homoserine => L-Homocysteine. O-Acetyl-L-homoserine + Hydrogen sulfide <=> L-Homocysteine + Acetate (R01287, EC 2.5.1.49). Catalysed by O-acetylhomoserine (thiol)-lyase: LMOf2365_0624.
  O-Acetyl-L-homoserine => L-Homocysteine. O-Acetyl-L-homoserine + Thiosulfate + Thioredoxin + H+ <=> L-Homocysteine + Sulfite + Thioredoxin disulfide + Acetate (R02026). Catalysed by cystathionine gamma-synthase: LMOf2365_1704; O-acetylhomoserine (thiol)-lyase: LMOf2365_0624.
  O-Acetyl-L-homoserine => L-Cystathionine. O-Acetyl-L-homoserine + L-Cysteine <=> L-Cystathionine + Acetate (R03217, EC 2.5.1.48). Catalysed by cystathionine gamma-synthase: LMOf2365_1704.
  O-Succinyl-L-homoserine => 2-Oxobutanoate. O-Succinyl-L-homoserine + H2O <=> 2-Oxobutanoate + Succinate + Ammonia (R00999, EC 2.5.1.48). Catalysed by cystathionine gamma-synthase: LMOf2365_1704.
  2-Oxobutanoate <=> (S)-2-Aminobutanoate. (S)-2-Aminobutanoate + 2-Oxoglutarate <=> 2-Oxobutanoate + L-Glutamate (R10991, EC 2.6.1.42). Catalysed by branched-chain amino acid aminotransferase: ilvE (LMOf2365_0999).
  (S)-2-Aminobutanoate => gamma-L-Glutamyl-L-2-aminobutyrate. ATP + L-Glutamate + (S)-2-Aminobutanoate <=> ADP + Orthophosphate + gamma-L-Glutamyl-L-2-aminobutyrate (R10993, EC 6.3.2.2). Catalysed by glutamate---cysteine ligase: LMOf2365_2760.
  O-Succinyl-L-homoserine => L-Homocysteine. O-Succinyl-L-homoserine + Hydrogen sulfide <=> L-Homocysteine + Succinate (R01288, EC 2.5.1.48). Catalysed by cystathionine gamma-synthase: LMOf2365_1704.
  L-Cysteine <=> Pyruvate. L-Cysteine + H2O <=> Hydrogen sulfide + Pyruvate + Ammonia (R00782, EC 4.4.1.13). Catalysed by cysteine-S-conjugate beta-lyase: LMOf2365_1703; cysteine-S-conjugate beta-lyase: LMOf2365_2341.
  3-Sulfino-L-alanine => 3-Sulfinylpyruvate. 3-Sulfino-L-alanine + 2-Oxoglutarate <=> 3-Sulfinylpyruvate + L-Glutamate (R02619, EC 2.6.1.1). Catalysed by aspartate aminotransferase: LMOf2365_1926.
  Mercaptopyruvate => 3-Mercaptolactate. 3-Mercaptolactate + NAD+ <=> Mercaptopyruvate + NADH + H+ (R03104, EC 1.1.1.27). Catalysed by L-lactate dehydrogenase: ldh-2 (LMOf2365_1553), LMOf2365_1691, ldh-1 (LMOf2365_0221).
  L-Cysteine <=> Mercaptopyruvate. L-Cysteine + 2-Oxoglutarate <=> Mercaptopyruvate + Glutamate (R00896, EC 2.6.1.1). Catalysed by aspartate aminotransferase: LMOf2365_1926.
  L-Cysteate <=> 3-Sulfopyruvate. L-Cysteate + 2-Oxoglutarate <=> 3-Sulfopyruvate + L-Glutamate (R02433, EC 2.6.1.1). Catalysed by aspartate aminotransferase: LMOf2365_1926.
  L-Cystine => Thiocysteine. L-Cystine + H2O <=> Pyruvate + Ammonia + Thiocysteine (R02408, EC 4.4.1.13). Catalysed by cysteine-S-conjugate beta-lyase: LMOf2365_1703; cysteine-S-conjugate beta-lyase: LMOf2365_2341.
  L-Serine => Dehydroalanine. L-Serine <=> Dehydroalanine + H2O (R00590, EC 4.3.1.17). Catalysed by L-serine dehydratase: sdhA (LMOf2365_1840), sdhB (LMOf2365_1841).
  O-Phospho-L-serine <=> 3-Phosphonooxypyruvate. O-Phospho-L-serine + 2-Oxoglutarate <=> 3-Phosphonooxypyruvate + L-Glutamate (R04173, EC 2.6.1.52). Catalysed by phosphoserine aminotransferase: serC (LMOf2365_2816).
  3-Phosphonooxypyruvate <=> 3-Phospho-D-glycerate. 3-Phospho-D-glycerate + NAD+ <=> 3-Phosphonooxypyruvate + NADH + H+ (R01513, EC 1.1.1.95). Catalysed by D-3-phosphoglycerate dehydrogenase / 2-oxoglutarate reductase: LMOf2365_2815.
  O-Phospho-L-serine => L-Cysteine. O-Phospho-L-serine + Hydrogen sulfide <=> L-Cysteine + Orthophosphate (R07274, EC 2.5.1.47). Catalysed by cysteine synthase: cysK.
  L-Methionine S-oxide => L-Methionine. L-Methionine + Thioredoxin disulfide + H2O <=> L-Methionine S-oxide + Thioredoxin (R02025, EC 1.8.4.14). Catalysed by L-methionine (R)-S-oxide reductase: LMOf2365_1617.

Modules complete in this genome:
  Cysteine biosynthesis, serine => cysteine (M00021)
  Methionine biosynthesis, aspartate => homoserine => methionine (M00017)
